Escherichia coli K12 SEED model (migp11/consistency-analysis): Acetyl-CoA fermentation to Butyrate
Organism: Escherichia coli K-12
3 reactions and 5 genes.

reaction | equation | compartment | EC | gene rule | PMID
rxn01451: (S)-3-Hydroxybutanoyl-CoA:NAD+ oxidoreductase | NAD + (S)-3-Hydroxybutyryl-CoA ⇌ NADH + H+ + Acetoacetyl-CoA | cytosol | 1.1.1.35 | (peg.2314) or (peg.3772) | -
rxn02345: (S)-3-Hydroxybutanoyl-CoA 3-epimerase | (S)-3-Hydroxybutyryl-CoA ⇌ (R)-3-Hydroxybutanoyl-CoA | cytosol | 5.1.2.3 | (peg.2314) or (peg.3772) | -
rxn00875: Butanoyl-CoA:acetate CoA-transferase | Acetate + Butyryl-CoA ⇌ Acetyl-CoA + Butyrate | cytosol | 2.8.3.8 | (peg.1678) or (peg.2196 and peg.2197) | -